beta-Lactam resistance - Arthrobacter sp. ZXY-2
KEGG pathway arx01501
Organism: Arthrobacter sp. ZXY-2 (Prokaryotes > Bacteria > Actinomycetota > Arthrobacter)
Genes are placed on KEGG's reference pathway by orthology. The organism may not use every step.
Class: Human Diseases > Drug resistance: antimicrobial

[Interactions and regulation (reference wiring, genes placed by orthology)]
beta-Lactam antibiotics inhibits ftsI.
beta-Lactam antibiotics indirectly activates oppA group (oppA, oppB, oppC, ARZXY2_880 [oppF]).
beta-Lactam antibiotics activates ARZXY2_2226 [blaR1].
ARZXY2_2226 [blaR1] inhibits ARZXY2_2225 [blaI].
oppA group indirectly activates ARZXY2_3398 [nagZ]/ARZXY2_940 [nagZ].
ARZXY2_3398 [nagZ]/ARZXY2_940 [nagZ] indirectly inhibits ARZXY2_2225 [blaI].

[Genes]
ARZXY2_3398: gluconate kinase [K01207; EC 3.2.1.52]
ARZXY2_940: hypothetical protein [K01207; EC 3.2.1.52]
oppA (ARZXY2_877): ABC transporter substrate-binding protein [K15580]
oppB (ARZXY2_878): ABC transporter permease [K15581]
oppC (ARZXY2_879): peptide ABC transporter permease [K15582]
ARZXY2_880: ABC transporter ATP-binding protein [K10823]
ARZXY2_2226: peptidase M48 [K02172]
ARZXY2_2225: CopY family transcriptional regulator [K02171]
ftsI (ARZXY2_2280): peptidoglycan glycosyltransferase [K03587; EC 3.4.16.4]
